stachyose degradation in an organism or community that the file does not name
Subsystem of Generated by homology with MetaCyc database (JunGeng/Microbiota-D3), a genome-scale metabolic model of an organism or community that the file does not name. It holds 4 reactions and 4 genes.

- alpha-D-glucopyranose 1-phosphate + H+ + UTP <=> UDP-alpha-D-glucose + diphosphate in the system. UTP-glucose-1-phosphate uridylyltransferase;UTP--glucose-1-phosphate uridylyltransferase;UDP-glucose pyrophosphorylase;UTPmdashglucose-1-phosphate uridylyltransferase;UTP:glucose-1-phosphate uridylyltransferase;UDP-galactose/glucose pyrophosphorylase;UDP-D-glucose pyrophosphorylase (EC 2.7.7.64, 2.7.7.9), encoded by WP_005357233.1. PMID 16829585.
- UDP-alpha-D-glucose <=> UDP-alpha-D-galactose in the system. UDP-glucose 4-epimerase;UDP-galactose 4-epimerase;UDP-D-glucose/UDP-D-galactose 4-epimerase;UDP-glucose-4-epimerase (EC 5.1.3.2), encoded by WP_005353208.1.
- raffinose + H2O => alpha-D-galactopyranose + sucrose in the system. raffinose alpha-galactosidase;raffinose galactohydrolase, encoded by WP_019662547.1. PMID 16662141.
- alpha-D-galactopyranose + ATP <=> ADP + alpha-D-galactose 1-phosphate + H+ in the system. galactokinase (EC 2.7.1.6), encoded by WP_005352646.1.

Genes: WP_005357233.1, WP_005352646.1, WP_019662547.1, WP_005353208.1